1496.0 (lanl/friendlyNets): Pantothenate and CoA biosynthesis
Organism: Clostridioides difficile
13 reactions and 9 genes.
The model file names no subsystems; reactions are grouped by the subsystem or pathway that their identifiers have in BiGG, VMH, KEGG or MetaCyc, so a group may be only a fragment of its pathway.

1. CoA:apo-[acyl-carrier-protein] pantetheinephosphotransferase (rxn06023_c0), EC 2.7.8.-, 2.7.8.7
   apo-ACP + CoA ⇌ Adenosine 3-5-bisphosphate + ACP  (cytosol)
   Genes: WP_009898706.1

2. ATP:pantothenate 4'-phosphotransferase (rxn12510_c0), EC 2.7.1.33
   PAN + ATP → ADP + H+ + 4-phosphopantothenate  (cytosol)
   Genes: KNZ77_RS17910

3. (R)-4'-Phosphopantothenate:L-cysteine ligase (rxn09177_c0), EC 6.3.2.5
   CTP + L-Cysteine + 4-phosphopantothenate → (R)-4'-Phosphopantothenoyl-L-cysteine + PPi + CMP + 2 H+  (cytosol)
   Genes: coaBC

4. N-[(R)-4'-Phosphopantothenoyl]-L-cysteine carboxy-lyase (rxn02341_c0), EC 4.1.1.36
   H+ + (R)-4'-Phosphopantothenoyl-L-cysteine → CO2 + Phosphopantetheine  (cytosol)
   Genes: coaBC

5. ATP:pantetheine-4'-phosphate adenylyltransferase (rxn02175_c0), EC 2.7.7.3
   Phosphopantetheine + ATP → PPi + Dephospho-CoA  (cytosol)
   Genes: coaD

6. ATP:dephospho-CoA 3'-phosphotransferase (rxn00100_c0), EC 2.7.1.24
   Dephospho-CoA + ATP → ADP + CoA + H+  (cytosol)
   Genes: WP_262052746.1

7. (R)-4'-Phosphopantothenate:L-cysteine ligase (rxn12512_c0), EC 6.3.2.5, 6.3.2.51
   ATP + L-Cysteine + 4-phosphopantothenate → PPi + AMP + 2 H+ + (R)-4'-Phosphopantothenoyl-L-cysteine  (cytosol)
   Genes: coaBC

8. ATP:pantothenate 4'-phosphotransferase (rxn03047_c0), EC 2.7.1.33
   N-Pantothenoylcysteine + ATP → ADP + H+ + (R)-4'-Phosphopantothenoyl-L-cysteine  (cytosol)
   Genes: KNZ77_RS17910

9. (R)-Pantoate:NADP+ 2-oxidoreductase (rxn01790_c0), EC 1.1.1.169
   Pantoate + NADP ⇌ 2-Dehydropantoate + NADPH + H+  (cytosol)
   Genes: WP_262053159.1

10. 5,10-Methylenetetrahydrofolate:3-methyl-2-oxobutanoate hydroxymethyltransferase (rxn00912_c0), EC 2.1.2.11
   H2O + 3-Methyl-2-oxobutanoate + 5-10-Methylenetetrahydrofolate ⇌ Tetrahydrofolate + 2-Dehydropantoate  (cytosol)
   Genes: WP_262052622.1

11. ATP:pantothenate 4'-phosphotransferase (rxn02128_c0), EC 2.7.1.33, 2.7.1.34
   Pantetheine + ATP → ADP + H+ + Phosphopantetheine  (cytosol)
   Genes: KNZ77_RS17910

12. 2,3-Dihydroxy-3-methylbutanoate:NADP+ oxidoreductase (isomerizing) (rxn02186_c0), EC 1.1.1.86
   ALCTT + NADPH + H+ ⇌ NADP + 2,3-Dihydroxy-isovalerate  (cytosol)
   Genes: WP_262053897.1

13. 2,3-Dihydroxy-3-methylbutanoate hydro-lyase (rxn00898_c0), EC 4.2.1.9
   2,3-Dihydroxy-isovalerate → 3-Methyl-2-oxobutanoate + H2O  (cytosol)
   Genes: WP_262052379.1

Genes: coaBC, WP_262052379.1, WP_262052746.1, coaD, WP_009898706.1, KNZ77_RS17910, WP_262053159.1, WP_262052622.1, WP_262053897.1